Vitamin B2 metabolism in Escherichia coli ABU 83972
Subsystem of AGORA2 Escherichia coli ABU 83972, a genome-scale metabolic model of Escherichia coli ABU 83972, version 2.01. It holds 16 reactions and 23 genes.

reaction | equation | compartment | EC | gene rule | PMID
DB4PS: 3,4-Dihydroxy-2-butanone-4-phosphate synthase | D-ribulose 5-phosphate(2-) -> 3,4-dihydroxy-2-butanone 4-phosphate + Formate + proton | cytosol | 4.1.99.12 | 655817.3.3620_6.peg | -
RBFSa: riboflavin synthase | 4-(1-D-Ribitylamino)-5-aminouracil + 3,4-dihydroxy-2-butanone 4-phosphate -> 6,7-Dimethyl-8-(1-D-ribityl)lumazine + 2 Water + hydrogenphosphate | cytosol | 2.5.1.9 | 655817.3.529_8.peg | -
RBFSb: riboflavin synthase | 2 6,7-Dimethyl-8-(1-D-ribityl)lumazine -> 4-(1-D-Ribitylamino)-5-aminouracil + Riboflavin | cytosol | 2.5.1.9 | 655817.3.2006_10.peg | -
RBF5PT: CTP:riboflavin 5-phosphotransferase | CTP + Riboflavin <-> CDP + FMN + proton | cytosol | - | WP_001296434.1 | -
ACP1_FMN_: Acid Phosphatase (FMN) | FMN + Water -> hydrogenphosphate + Riboflavin | cytosol | 3.1.3.2 | WP_000114254.1 | -
RBFK: Riboflavin Kinase | ATP + Riboflavin -> ADP + FMN + proton | cytosol | 2.7.1.26 | 655817.3.25_19_17.peg | -
FMNAT: FMN Adenylyltransferase | ATP + FMN + proton -> Flavin adenine dinucleotide oxidized + Diphosphate | cytosol | 2.7.7.2 | 655817.3.25_19_17.peg | -
FMNRx: FMN reductase | FMN + proton + Nicotinamide adenine dinucleotide - reduced -> Reduced FMN + Nicotinamide adenine dinucleotide | cytosol | 1.5.1.29 | ECABU_RS04905 or WP_001179443.1 | -
DHPPDA2: diaminohydroxyphosphoribosylaminopryrimidine deaminase (25drapp) | 2,5-Diamino-6-(ribosylamino)-4-(3H)-pyrimidinone 5-phosphate + Water + proton -> 5-Amino-6-(5-phosphoribosylamino)uracil + Ammonium | cytosol | 3.5.4.26 | 655817.3.528_2_5.peg | -
APRAUR: 5-amino-6-(5-phosphoribosylamino)uracil reductase | 5-Amino-6-(5-phosphoribosylamino)uracil + proton + Nicotinamide adenine dinucleotide phosphate - reduced -> 5-Amino-6-(5-phosphoribitylamino)uracil + Nicotinamide adenine dinucleotide phosphate | cytosol | 1.1.1.193 | 655817.3.528_2_5.peg | -
PMDPHT: pyrimidine phosphatase | 5-Amino-6-(5-phosphoribitylamino)uracil + Water -> 4-(1-D-Ribitylamino)-5-aminouracil + hydrogenphosphate | cytosol | 3.1.3.- | WP_001298457.1 | -
FERO: Ferroxidase | 4 Fe2+ + 4 proton + O2 -> 4 Fe3+ + 2 Water | cytosol | 1.16.3.1 | ECABU_RS04285 | -
GTPCII: GTP cyclohydrolase II | GTP + 3 Water -> 2,5-Diamino-6-hydroxy-4-(5-phosphoribosylamino)-pyrimidine + Formate + 2 proton + Diphosphate | cytosol | 3.5.4.25 | 655817.3.1634.peg | -
DHPPDA: diaminohydroxyphosphoribosylaminopyrimidine deaminase | 2,5-Diamino-6-hydroxy-4-(5-phosphoribosylamino)-pyrimidine + Water + proton -> 5-Amino-6-(5-phosphoribosylamino)uracil + Ammonium | cytosol | 3.5.4.26 | (ECABU_RS02470 and ECABU_RS02470) or (WP_000012245.1 or ECABU_RS15975) | -
GTPDPK: GTP diphosphokinase | ATP + GTP -> AMP + Guanosine 3-diphosphate 5-triphosphate + proton | cytosol | 2.7.6.5 | ECABU_RS15435 or ECABU_RS20690 or WP_000226815.1 | -
NTD5_a: 5-Nucleotidase (dTMP) | Water + NMN -> hydrogenphosphate + N-Ribosylnicotinamide | cytosol | 3.1.3.35, 3.1.3.5, 3.1.3.89 | (ECABU_RS22435 or ECABU_RS22440 or ECABU_RS02805 or ECABU_RS22450) or ECABU_RS23175 | -